One subsystem of AGORA2 Salmonella enterica subsp enterica serovar Typhimurium str STm3, a genome-scale metabolic model of Salmonella enterica subsp enterica serovar Typhimurium str STm3, version 2.01: 7 reactions and 10 genes.

1. Carnityl-CoA dehydratse, EC 4.2.1.149
   L-Carnitinyl-CoA <-> crotonobetainyl-CoA + H2O  (cytosol)
   Genes: B573_RS32935 or WP_000004385.1
   MetaNetX MNXR20191

2. 2,3-dihydroxybenzoate adenylate synthase, EC 2.7.7.58
   2,3-Dihydroxybenzoate + ATP + H+ -> (2,3-Dihydroxybenzoyl)adenylate + Diphosphate  (cytosol)
   Genes: B573_RS30375
   MetaNetX MNXR1543

3. Protein arginine iminohydrolase
   L-Arginyl-Protein + H2O + H+ <-> Ammonium + Protein L-citrulline  (cytosol)
   Genes: B573_RS29995

4. NADPH protein-disulfide oxidoreductase
   NADP+ + Protein dithiol <-> H+ + NADPH + Protein disulfide  (cytosol)
   Genes: B573_RS50085
   MetaNetX MNXR7442

5. Tricarballylate oxidase
   Ubiquinone-8 + Tricarballylate -> cis-Aconitate + Ubiquinol-8  (cytosol)
   Genes: B573_RS30845 and B573_RS30850
   MetaNetX MNXR80843

6. triphosphoribosyl-dephospho-CoA synthase
   ATP + Dephospho-CoA + H+ <-> Adenine + 2-(5-triphosphoribosyl)-3-dephospho-CoA  (cytosol)
   Genes: B573_RS35930 or WP_000706208.1

7. Peptide-methionine thioredoxin-disulfide S-oxidoreductase
   H2O + Peptide-L-methionine + Oxidized thioredoxin <-> Peptide-L-methionine (R)-S-oxide + Reduced thioredoxin  (cytosol)
   Genes: B573_RS44690
   MetaNetX MNXR85179

Genes: B573_RS32935, WP_000004385.1, B573_RS30375, B573_RS29995, B573_RS50085, B573_RS30845, B573_RS30850, B573_RS35930, WP_000706208.1, B573_RS44690

Subsystem: Others